Reactions with no subsystem in Eubacterium limosum (strain KIST612) (part 3 of 4)
Subsystem of Path2Models BMID000000140400, a genome-scale metabolic model of Eubacterium limosum (strain KIST612). It holds 456 reactions and 348 genes.

- a DsrEFH complex + a perthiol <-> [DsrEFH complex] persulfide + holo-[acyl-carrier protein] in the intracellular. MNXR37480_i, no gene assigned.
- a DsrEFH complex + [DsrC] persulfide <-> [DsrEFH complex] persulfide + a DsrC sulfur carrier protein in the intracellular. MNXR21810_i, no gene assigned.
- 3 H2O + [DsrC] persulfide <-> HSO(3)(-) + a DsrC sulfur carrier protein in the intracellular. MNXR21790_i (EC 1.8.99.1), encoded by MetaCyc_GH0C_1767_MONOMER or MetaCyc_GH0C_2227_MONOMER.
- a DsrC protein with an intramolecular disulfide bond <-> a DsrC sulfur carrier protein in the intracellular. MNXR21792_i, no gene assigned.
- H(+) + HSO(3)(-) <-> HSO(3)(-) in the intracellular. MNXR23192_i, no gene assigned.
- 3 H2O + [DsrC] persulfide <-> HSO(3)(-) + a DsrC protein with an intramolecular disulfide bond in the intracellular. MNXR21811_i (EC 1.8.99.1), encoded by MetaCyc_GH0C_1767_MONOMER or MetaCyc_GH0C_2227_MONOMER.
- a DsrC protein with an intramolecular disulfide bond + hydrogen sulfide <-> [DsrC] persulfide in the intracellular. MNXR37478_i, no gene assigned.
- glutathione + intracellular S0 <-> S-sulfanylglutathionate(1-) in the intracellular. MNXR23095_i, no gene assigned.
- 2 H(+) + 2 S-sulfanylglutathionate(1-) <-> bisorganyltrisulfane + hydrogen sulfide in the intracellular. MNXR37333_i, no gene assigned.
- CoA + 3-oxo-5,6-dehydrosuberyl-CoA <-> acetyl-CoA(4-) + 2,3-dehydroadipyl-CoA in the intracellular. MNXR63950_i (EC 2.3.1.16, 2.3.1.n11), encoded by MetaCyc_GH0C_536_MONOMER.
- H2O + 2,3-dehydroadipyl-CoA <-> 3-hydroxyadipyl-CoA in the intracellular. MNXR63951_i (EC 4.2.1.17), encoded by MetaCyc_GH0C_3836_MONOMER.
- CoA + 3-oxoadipyl-CoA(5-) <-> acetyl-CoA(4-) + succinyl-CoA in the intracellular. MNXR63213_i (EC 2.3.1.174), encoded by MetaCyc_GH0C_536_MONOMER.
- CoA + O-succinyl-L-homoserinate(1-) <-> L-homoserine zwitterion + succinyl-CoA in the intracellular. MNXR61980_i (EC 2.3.1.46), encoded by MetaCyc_GH0C_124_MONOMER.
- H(+) + a [2-oxoglutarate dehydrogenase E2 protein] N6-dihydrolipoyl-L-lysine + succinyl-CoA <-> CoA + a [2-oxoglutarate dehydrogenase E2 protein] N6-S-succinyldihydrolipoyl-L-lysine in the intracellular. MNXR63852_i (EC 2.3.1.61), encoded by MetaCyc_GH0C_1380_MONOMER.
- CoA + 2-amino-4-oxopentanoic acid zwitterion <-> D-alanine zwitterion + acetyl-CoA(4-) in the intracellular. 2-amino-4-ketopentanoate thiolase (EC 2.3.1.-), no gene assigned. KEGG R00399.
- 4 H2O + 2 a peptidoglycan dimer (mycobacteria) <-> H(+) + a peptidoglycan with D,D cross-links (mycobacteria) + 4 D-alanine zwitterion + ω, mono-trans,octa-cis-decaprenyl diphosphate in the intracellular. MNXR21182_i, no gene assigned.
- H(+) + ω, mono-trans,octa-cis-decaprenyl diphosphate + a peptidoglycan dimer (mycobacteria) <-> 2 N-acetylglucosamine--N-acetylmuramyl-(pentapeptide) pyrophosphoryl-decaprenol in the intracellular. MNXR21372_i (EC 2.4.1.-), no gene assigned.
- H(+) + N-acetylglucosamine--N-acetylmuramyl-(pentapeptide) pyrophosphoryl-decaprenol + UDP <-> N-acetylmuramoyl-pentapeptide-diphospho-decaprenol + UDP-N-acetyl-alpha-D-glucosamine(2-) in the intracellular. MNXR62270_i (EC 2.4.1.227), encoded by MetaCyc_GH0C_2522_MONOMER.
- UDP-N-acetylmuramoyl-L-alanyl-D-glutamyl-6-carboxy-L-lysyl-D-alanyl-D-alanine + trans,octacis-decaprenyl phosphate <-> N-acetylmuramoyl-pentapeptide-diphospho-decaprenol + UMP(2-) in the intracellular. MNXR62269_i (EC 2.7.8.-), encoded by MetaCyc_GH0C_2525_MONOMER.
- UMP(2-) + H2O <-> uridine + phosphate in the intracellular. RXN-14025, encoded by MetaCyc_GH0C_848_MONOMER or MetaCyc_GH0C_1165_MONOMER or MetaCyc_GH0C_1232_MONOMER or MetaCyc_GH0C_1241_MONOMER or MetaCyc_GH0C_3339_MONOMER.
- H2O + uridine <-> uracil + aldehydo-D-ribose in the intracellular. MNXR6175_i (EC 3.2.2.3), encoded by MetaCyc_GH0C_2201_MONOMER.
- beta-D-ribose <-> aldehydo-D-ribose in the intracellular. MNXR24255_i, no gene assigned.
- H2O + guanosine <-> aldehydo-D-ribose + guanine in the intracellular. MNXR24172_i (EC 3.2.2.1), no gene assigned.
- H2O + adenosine <-> adenine + aldehydo-D-ribose in the intracellular. MNXR20082_i (EC 3.2.2.7), encoded by MetaCyc_GH0C_2201_MONOMER.
- H2O + cytidine <-> aldehydo-D-ribose + cytosine in the intracellular. MNXR5507_i (EC 3.2.2.-), no gene assigned.
- uracil + an AP(apurinic or apyrimidinic) site created by glycosylic bond cleavage <-> a DNA with uracil in the intracellular. MNXR24137_i (EC 3.2.2.27), encoded by MetaCyc_GH0C_4120_MONOMER.
- ditrans,octacis-undecaprenyl phosphate + UDP-N-acetylmuramoyl-L-alanyl-γ-D-glutamyl-L-lysyl-D-alanine <-> N-acetylmuramoyl-L-alanyl-γ-D-glutamyl-L-lysyl- D-alanyl-diphosphoundecaprenol + UMP(2-) in the intracellular. MNXR37391_i (EC 2.7.8.13), no gene assigned.
- H(+) + N-acetylmuramoyl-L-alanyl-D-glutamyl-L-lysyl-D-alanine-diphosphoundecaprenyl-N-acetylglucosamine + UDP <-> N-acetylmuramoyl-L-alanyl-γ-D-glutamyl-L-lysyl- D-alanyl-diphosphoundecaprenol + UDP-N-acetyl-alpha-D-glucosamine(2-) in the intracellular. MNXR62354_i (EC 2.4.1.227), encoded by MetaCyc_GH0C_2522_MONOMER.
- H(+) + 2 H(+) + UMP(2-) + 2 phosphate <-> UTP (3-) + 2 H2O in the intracellular. MNXR14429_i (EC 3.1.3.2, 3.6.1.29, 3.6.1.5), no gene assigned.
- 4 H2O + 2 a peptidoglycan dimer (mycobacteria) <-> H(+) + a peptidoglycan with L,D cross-links (mycobacteria) + 4 D-alanine zwitterion + ω, mono-trans,octa-cis-decaprenyl diphosphate in the intracellular. MNXR21181_i, no gene assigned.
- H2O + D-alanyl-D-alanine <-> 2 D-alanine zwitterion in the intracellular. D-Ala-D-Ala dipeptidase (EC 3.4.13.22, 3.4.17.14), encoded by MetaCyc_GH0C_379_MONOMER. KEGG R07651.
- D-alanine zwitterion + N-Acetyl-D-glucosaminyl-N-acetylmuramoyl-L-Ala-D-glutamyl-6-carboxy-L-lysine <-> N-Acetyl-D-glucosaminyl-N-acetylmuramoyl-L-Ala-D-glutamyl-6-carboxy-L-lysyl-D-alanine + H2O in the intracellular. MNXR19855_i (EC 3.4.17.13), encoded by MetaCyc_GH0C_4539_MONOMER.
- H2O + L-alanyl-gamma-D-glutamyl-meso-diaminopimelate-D-alanine <-> L-alanyl-gamma-D-glutamyl-meso-diaminopimelate + D-alanine zwitterion in the intracellular. MNXR26737_i (EC 3.4.17.13), encoded by MetaCyc_GH0C_4539_MONOMER.
- H(+) + a peptidoglycan tetramer with L,D cross-links (L-lys-D-Asn-L-Lys) + 4 D-alanine zwitterion + Undecaprenyl diphosphate <-> 2 a peptidoglycan dimer (tetrapeptide) + 3 H2O in the intracellular. MNXR62356_i (EC 3.4.16.-), encoded by MetaCyc_GH0C_3977_MONOMER.
- D-alanine zwitterion + UDP-N-acetylmuramoyl-L-alanyl-D-glutamyl-meso-2,6-diaminoheptanedioate-D-alanine(4-) <-> UDP-N-acetylmuramoyl-L-alanyl-D-glutamyl-6-carboxy-L-lysyl-D-alanyl-D-alanine + H2O in the intracellular. UDP-N-acetylmuramoyl-L-alanyl-D-glutamyl-6-carboxy-L-lysyl-D-alanyl-D-alanine carboxypeptidase (EC 3.4.17.8), encoded by MetaCyc_GH0C_60_MONOMER or MetaCyc_GH0C_90_MONOMER or MetaCyc_GH0C_1495_MONOMER. KEGG R08850.
- a peptidoglycan dimer (meso-diaminopimelate containing) + 2 H2O <-> a peptidoglycan with D,D cross-links (meso-diaminopimelate containing) + 2 D-alanine zwitterion + Undecaprenyl diphosphate in the intracellular. MNXR62348_i (EC 3.4.16.4), encoded by MetaCyc_GH0C_1495_MONOMER.
- H(+) + a peptidoglycan with D,D cross-link (E. faecium) + 4 D-alanine zwitterion + Undecaprenyl diphosphate <-> 2 a peptidoglycan dimer (E. faeciums) + 3 H2O in the intracellular. MNXR62358_i (EC 3.4.16.4), encoded by MetaCyc_GH0C_1495_MONOMER.
- H(+) + a peptidoglycan with D,D cross-link (S. aureus) + 4 D-alanine zwitterion + Undecaprenyl diphosphate <-> 2 a peptidoglycan dimer (S. aureus) + 3 H2O in the intracellular. MNXR62278_i (EC 3.4.16.4), encoded by MetaCyc_GH0C_1495_MONOMER.
- D-alanine zwitterion + UDP-N-acetylmuramoyl-L-alanyl-γ-D-glutamyl-L-lysyl-D-alanine <-> UDP-N-acetylmuramoyl-L-alanyl-gamma-D-glutamyl-L-lysyl-D-alanyl-D-alanine(3-) + H2O in the intracellular. MNXR35070_i (EC 3.4.17.14), encoded by MetaCyc_GH0C_1495_MONOMER.
- H(+) + UDP-N-acetylmuramoyl-L-alanyl-gamma-D-glutamyl-L-lysyl-D-alanyl-D-alanine(3-) + ADP + phosphate <-> ATP + D-alanyl-D-alanine + UDP-N-acetylmuramoyl-L-alanyl-D-gamma-glutamyl-L-lysine(3-) in the intracellular. MNXR26369_i (EC 6.3.2.10), encoded by MetaCyc_GH0C_2526_MONOMER.
- D-alanine zwitterion + a N-acetylglucosamine--N-acetylmuramyl-(tetrapeptide) pyrophosphoryl-undecaprenol <-> a lipid II + H2O in the intracellular. MNXR19851_i (EC 3.4.16.4), encoded by MetaCyc_GH0C_1495_MONOMER.
- undecaprenyldiphosphonato-N-acetyl-(N-acetylglucosaminyl)muramoyl-L-alanyl-gamma-D-glutamyl-L-lysyl-D-alanyl-D-alanine + peptidoglycan <-> peptidoglycan + Undecaprenyl diphosphate in the intracellular. MNXR61525_i (EC 2.4.1.129), encoded by MetaCyc_GH0C_3599_MONOMER.
- H2O + peptidoglycan <-> N-acetyl-D-glucosamine + a peptidoglycan with cleaved N-acetyl-glucosamine in the intracellular. MNXR61699_i (EC 3.2.1.17), encoded by MetaCyc_GH0C_1670_MONOMER.
- H2O + beta-D-GlcpNAc-(1->4)-beta-D-GlcpNAc-(1->4)-beta-D-GlcpNAc <-> N-acetyl-D-glucosamine + N,N'-diacetylchitobiose in the intracellular. MNXR62645_i (EC 3.2.1.52), encoded by MetaCyc_GH0C_4025_MONOMER.
- H(+) + a peptidoglycan dimer (meso-diaminopimelate containing) + Undecaprenyl diphosphate <-> 2 N-acetylmuramoyl-L-alanyl-D-glutamyl-meso-2,6-diaminopimelyl-D-alanyl-D-alanine-diphosphoundecaprenyl-N-acetylglucosamine in the intracellular. MNXR63920_i (EC 2.4.1.129), encoded by MetaCyc_GH0C_2527_MONOMER.
- 2 H(+) + 2 ferrocytochrome b-561 + CO(2) <-> 2 ferricytochrome b-561 + H2O + carbon monoxide in the intracellular. MNXR61462_i (EC 1.2.2.4), encoded by MetaCyc_GH0C_3667_MONOMER or MetaCyc_GH0C_3669_MONOMER or MetaCyc_GH0C_3673_MONOMER.
- 2 H(+) + H2 + a menaquinone <-> 2 H(+) + a menaquinol in the intracellular. MNXR63898_i (EC 1.12.99.6), encoded by MetaCyc_GH0C_846_MONOMER.
- succinate(2-) + a menaquinone <-> a menaquinol + fumarate(2-) in the intracellular. MNXR52112_i (EC 1.3.5.4), encoded by MetaCyc_GH0C_3090_MONOMER.
- L-canavanine + fumarate(2-) <-> canavaninosuccinate in the intracellular. MNXR22505_i (EC 4.3.2.1), encoded by MetaCyc_GH0C_2173_MONOMER.
- H(+) + NADPH <-> NADP(+) + H2 in the intracellular. hydrogen:NADP+ oxidoreductase (EC 1.12.1.2, 1.12.1.3), encoded by MetaCyc_GH0C_846_MONOMER. KEGG R07181.
- H(+) + plastoquinone-9 + NADPH <-> plastoquinol-9 + NADP(+) in the intracellular. MNXR62581_i (EC 1.6.5.2), no gene assigned.
- H(+) + CoA-disulfide + NADPH <-> 2 CoA + NADP(+) in the intracellular. CoA:NADP+ oxidoreductase (EC 1.8.1.14), encoded by MetaCyc_GH0C_3541_MONOMER. KEGG R07175.
- H(+) + oxalatosuccinate(3-) + NADPH <-> D-threo-isocitrate(3-) + NADP(+) in the intracellular. MNXR5632_i (EC 1.1.1.-, 1.1.1.42), no gene assigned.
- H2O + cis-aconitate(3-) <-> D-threo-isocitrate(3-) in the intracellular. MNXR444_i (EC 4.2.1.3), encoded by MetaCyc_GH0C_3925_MONOMER.
- citrate <-> D-threo-isocitrate(3-) in the intracellular. RXN-14047, encoded by MetaCyc_GH0C_3925_MONOMER.
- H(+) + (S)-2-hydroxy-2-ethyl-3-oxobutanoate + NADPH <-> (2R,3R)-2,3-dihydroxy-3-methylpentanoate + NADP(+) in the intracellular. MNXR3146_i (EC 1.1.1.86), encoded by MetaCyc_GH0C_2735_MONOMER.
- (S)-2,3,4,5-tetrahydrodipicolinate(2-) + NADP(+) + H2O <-> (4S)-4-hydroxy-2,3,4,5-tetrahydro-(2S)-dipicolinate + NADPH + H(+) in the intracellular. RXN-14014, encoded by MetaCyc_GH0C_1409_MONOMER or MetaCyc_GH0C_3322_MONOMER.
- 2 H(+) + riboflavin + NADPH <-> H(+) + reduced riboflavin + NADP(+) in the intracellular. reduced-riboflavin:NADP+ oxidoreductase (EC 1.5.1.30, 1.5.1.41), encoded by MetaCyc_GH0C_2905_MONOMER. KEGG R05707.
- H(+) + 3alpha,12alpha-dihydroxy-7-oxo-5beta-cholanate + NADPH <-> 7-epicholate + NADP(+) in the intracellular. MNXR9994_i (EC 1.1.1.201), no gene assigned.
- H(+) + 3alpha,7alpha-dihydroxy-12-oxo-5beta-cholanate + NADPH <-> 3alpha,7alpha,12beta-trihydroxy-5beta-cholanate + NADP(+) in the intracellular. 12beta-hydroxysteroid:NADP+ 12-oxidoreductase (EC 1.1.1.238), no gene assigned. KEGG R03495.
- a (1'-hydroxy-3',5'-dioxo-2'-(3''-oxobutanoyl)cyclohexyl)-3,5-dioxohexanethioate-[PKS-acp] + NADPH <-> a (1',5'-dihydroxy-3'-oxo-2'-(3''-oxobutanoyl)cyclohexyl)-3,5-dioxohexanethioate-[PKS-acp] + NADP(+) in the intracellular. MNXR24381_i (EC 1.3.1.-), encoded by MetaCyc_GH0C_832_MONOMER or MetaCyc_GH0C_3803_MONOMER.
- H(+) + 2 Farnesyl diphosphate + NADPH <-> 2 diphosphate(3-) + squalene + NADP(+) in the intracellular. squalene synthase (EC 2.5.1.21), encoded by MetaCyc_GH0C_1117_MONOMER. KEGG R06223.
- H(+) + N-acetyl-L-2-aminoadipate 6-phosphate + NADPH <-> N-acetyl-L-2-aminoadipate semialdehyde + NADP(+) + phosphate in the intracellular. MNXR22677_i, encoded by MetaCyc_GH0C_2175_MONOMER.
- H(+) + NADPH + precorrin-6A <-> NADP(+) + precorrin-6B in the intracellular. MNXR32099_i (EC 1.3.1.54), encoded by MetaCyc_GH0C_778_MONOMER.
- H(+) + cobalt-precorrin-6A + NADPH <-> cobalt-precorrin-6B + NADP(+) in the intracellular. MNXR1262_i, encoded by MetaCyc_GH0C_778_MONOMER.
- H(+) + S-adenosyl-L-homocysteine + cobalt-precorrin-7 <-> S-adenosyl-L-methionine + cobalt-precorrin-6B in the intracellular. MNXR17541_i (EC 2.1.1.-), encoded by MetaCyc_GH0C_759_MONOMER.
- precorrin-7: C44H52N4O14 + S-adenosyl-L-methionine <-> precorrin-8X(7-) + S-adenosyl-L-homocysteine + 2 H(+) in the intracellular. RXN-13826, no gene assigned.
- 2 H(+) + S-adenosyl-L-methionine + cobalt-precorrin-7 <-> CO(2) + S-adenosyl-L-homocysteine + cobalt-precorrin-8x in the intracellular. MNXR9219_i (EC 2.1.1.196), encoded by MetaCyc_GH0C_759_MONOMER.
- cobalt-precorrin-8x <-> cobyrinate in the intracellular. MNXR37818_i, encoded by MetaCyc_GH0C_756_MONOMER.
- 2 H2O + 2 ATP + 2 L-glutamine zwitterion + cobyrinate <-> 3 H(+) + 2 ADP + 2 L-glutamate + 2 phosphate + cob(II)yrinic acid a,c diamide(4-) in the intracellular. MNXR63614_i (EC 6.3.5.11), encoded by MetaCyc_GH0C_1857_MONOMER or MetaCyc_GH0C_4653_MONOMER.
- 3 H(+) + flavin mononucleotide + 2 cob(I)yrinate a,c-diamide <-> FMNH2 + 2 cob(II)yrinic acid a,c diamide(4-) in the intracellular. MNXR62101_i (EC 1.16.8.1), no gene assigned.
- H(+) + NADH(2-) + FMNH2 + dioxygen <-> 5,6-dimethylbenzimidazole + D-erythrose 4-phosphate(2-) + unknown + NAD(+) in the intracellular. MNXR23444_i (EC 1.14.99.40), no gene assigned.
- NADH(2-) + 3-ammonio-2-oxopropyl phosphate(1-) + CO(2) <-> 4-(phosphonooxy)-L-threonine + NAD(+) in the intracellular. 4-(phosphonooxy)threonine:NAD oxidoreductase (EC 1.1.1.262), encoded by MetaCyc_GH0C_2024_MONOMER. KEGG R05837.
- 2 H(+) + NADH(2-) + sirohydrochlorin <-> H(+) + precorrin-2(7-) + NAD(+) in the intracellular. MNXR61936_i (EC 1.3.1.76), encoded by MetaCyc_GH0C_769_MONOMER.
- 4 H(+) + cobalt-precorrin-2 <-> precorrin-2(7-) + Co(2+) in the intracellular. MNXR63613_i (EC 4.99.1.3), encoded by MetaCyc_GH0C_773_MONOMER.
- H(+) + precorrin-3A(7-) + S-adenosyl-L-homocysteine <-> S-adenosyl-L-methionine + precorrin-2(7-) in the intracellular. MNXR4115_i (EC 2.1.1.130), encoded by MetaCyc_GH0C_757_MONOMER.
- 2 H(+) + S-adenosyl-L-homocysteine + cobalt-precorrin-6A <-> S-adenosyl-L-methionine + cobalt-precorrin-5B in the intracellular. MNXR9218_i (EC 2.1.1.195), encoded by MetaCyc_GH0C_758_MONOMER.
- H2O + cobalt-precorrin-5A <-> H(+) + cobalt-precorrin-5B + acetaldehyde in the intracellular. MNXR9226_i (EC 3.7.1.12), encoded by MetaCyc_GH0C_775_MONOMER.
- 2-amino-3-hydroxybutanoic acid <-> glycine + acetaldehyde in the intracellular. MNXR63891_i (EC 4.1.2.5), encoded by MetaCyc_GH0C_876_MONOMER or MetaCyc_GH0C_2163_MONOMER.
- H(+) + S-adenosyl-L-homocysteine + cobalt-precorrin-3 <-> S-adenosyl-L-methionine + cobalt-precorrin-2 in the intracellular. MNXR37815_i (EC 2.1.1.151), encoded by MetaCyc_GH0C_757_MONOMER.
- H(+) + NADH(2-) + D-proline zwitterion <-> 5-aminopentanoate + NAD(+) in the intracellular. MNXR11142_i (EC 1.21.4.-, 1.21.4.1), no gene assigned.
- H(+) + NADH(2-) + L-sorbopyranose <-> L-iditol + NAD(+) in the intracellular. L-iditol:NAD+ 2-oxidoreductase (EC 1.1.1.14), encoded by MetaCyc_GH0C_46_MONOMER or MetaCyc_GH0C_55_MONOMER or MetaCyc_GH0C_4299_MONOMER. KEGG R07145.
- H(+) + NADH(2-) + keto-D-fructose <-> D-glucitol + NAD(+) in the intracellular. MNXR21907_i (EC 1.1.1.14), encoded by MetaCyc_GH0C_46_MONOMER or MetaCyc_GH0C_55_MONOMER or MetaCyc_GH0C_4299_MONOMER.
- NADH(2-) + CO(2) + D-ribulose 5-phosphate(2-) <-> 6-phosphonatooxy-D-gluconate + NAD(+) in the intracellular. MNXR22552_i (EC 1.1.1.-), no gene assigned.
- L-glutamate + N-acetylglutaminylglutamine amide <-> L-glutamine zwitterion + N-acetylglutaminylglutamine in the intracellular. MNXR63001_i, encoded by MetaCyc_GH0C_250_MONOMER.
- ATP + an N10-formyl-tetrahydrofolate + L-glutamate <-> ADP + an N10-formyl-tetrahydrofolate + phosphate in the intracellular. MNXR37110_i (EC 6.3.2.17), no gene assigned.
- 5,10-methenyl-tetrahydropteroyl-[γ-Glu](n) + H2O <-> an N10-formyl-tetrahydrofolate in the intracellular. MNXR22733_i (EC 3.5.4.9), encoded by MetaCyc_GH0C_372_MONOMER.
- ADP + an N10-formyl-tetrahydrofolate + phosphate <-> a tetrahydrofolate-glutamate + ATP + formate in the intracellular. MNXR22734_i (EC 6.3.4.3), encoded by MetaCyc_GH0C_371_MONOMER.
- H2O + GTP <-> H(+) + formate + 7,8-dihydroneopterin 3'-triphosphate(4-) in the intracellular. GTP 7,8-8,9-dihydrolase (EC 3.5.4.16), encoded by MetaCyc_GH0C_3431_MONOMER. KEGG R00424.
- H(+) + N(2)-formyl-N(1)-(5-phospho-D-ribosyl)glycinamide(2-) + ADP + phosphate <-> ATP + formate + N(1)-(5-phospho-D-ribosyl)glycinamide(1-) in the intracellular. glycinamide ribonucleotide transformylase (EC 2.1.2.-), no gene assigned. KEGG R06974.
- H2O + formyl-L-methionyl peptide <-> H(+) + formate + methionyl peptide in the intracellular. Formyl-L-methionyl peptide amidohydrolase (EC 3.5.1.88), encoded by MetaCyc_GH0C_2285_MONOMER or MetaCyc_GH0C_3394_MONOMER or MetaCyc_GH0C_3818_MONOMER. KEGG R05635.
- a tetrahydrofolate-glutamate + ATP + L-glutamate <-> a tetrahydrofolate-glutamate + ADP + phosphate in the intracellular. MNXR37108_i (EC 6.3.2.17), no gene assigned.
- a 5,10-methylene-tetrahydrofolate + ATP + L-glutamate <-> a 5,10-methylene-tetrahydrofolate + ADP + phosphate in the intracellular. MNXR37935_i (EC 6.3.2.17), no gene assigned.
- a quinone + NADPH <-> NADP(+) + semiquinone in the intracellular. NADPH2:quinone oxidoreductase (EC 1.6.5.5), encoded by MetaCyc_GH0C_1970_MONOMER. KEGG R02364.
- H(+) + a quinone + NADPH <-> a quinol + NADP(+) in the intracellular. NADPH:quinone oxidoreductase (EC 1.6.5.10, 1.6.5.2), encoded by MetaCyc_GH0C_1970_MONOMER. KEGG R07359.
- 2-Amino-4-hydroxy-6-hydroxymethyl-7,8-dihydropteridine diphosphate + 4-(β-D-ribofuranosyl)aminobenzene-5'-phosphate <-> 2 H(+) + diphosphate(3-) + 7,8-H2pterin-6-yl-methyl-4-(β-D-ribofuranosyl)aminobenzene 5'-phosphate in the intracellular. MNXR55232_i, encoded by MetaCyc_GH0C_3433_MONOMER.
- diphosphate(3-) + RNA <-> RNA + ribonucleoside triphosphate in the intracellular. MNXR14612_i (EC 2.7.7.48, 2.7.7.6), encoded by MetaCyc_GH0C_889_MONOMER or MetaCyc_GH0C_1254_MONOMER or MetaCyc_GH0C_2044_MONOMER or MetaCyc_GH0C_3396_MONOMER or MetaCyc_GH0C_4067_MONOMER or MetaCyc_GH0C_4109_MONOMER or MetaCyc_GH0C_4239_MONOMER or MetaCyc_GH0C_4240_MONOMER or MetaCyc_GH0C_4310_MONOMER or MetaCyc_GH0C_4597_MONOMER.
- RNA + ribonucleoside diphosphate <-> RNA + phosphate in the intracellular. MNXR17217_i (EC 2.7.7.56, 2.7.7.8), encoded by MetaCyc_GH0C_947_MONOMER or MetaCyc_GH0C_948_MONOMER.
- ATP + messenger RNA <-> diphosphate(3-) + messenger RNA in the intracellular. MNXR62071_i (EC 2.7.7.19), encoded by MetaCyc_GH0C_365_MONOMER.
- a biotinylated [BCCP monomer] + diphosphate(3-) + AMP <-> a [biotin-carboxyl-carrier protein monomer] + ATP + biotin in the intracellular. MNXR20176_i (EC 6.3.4.15), encoded by MetaCyc_GH0C_4149_MONOMER.
- a carboxy-adenylated small subunit of molybdopterin synthase + diphosphate(3-) <-> a small subunit of molybdopterin synthase + ATP in the intracellular. MNXR21418_i (EC 2.7.7.80), no gene assigned.
- H(+) + diphosphate(3-) + GTP <-> H(+) + guanosine 3'-diphosphate 5'-triphosphate + H2O in the intracellular. MNXR63945_i (EC 3.1.7.2), encoded by MetaCyc_GH0C_3580_MONOMER.
- 2 H(+) + diphosphate(3-) + AMP + a [tRNAIle2]-2-lysidine34 <-> a [tRNAIle2]-cytidine34 + ATP + L-lysinium(1+) in the intracellular. MNXR63196_i (EC 6.3.4.19), encoded by MetaCyc_GH0C_3846_MONOMER.
- diphosphate(3-) + CMP-N-acyl-beta-neuraminate <-> N-acylneuraminate + CTP(3-) in the intracellular. CTP:N-acylneuraminate cytidylyltransferase (EC 2.7.7.43), encoded by MetaCyc_GH0C_2681_MONOMER. KEGG R02599.
- 2 H2O + CTP(3-) <-> H(+) + 2 H(+) + CMP + 2 phosphate in the intracellular. MNXR9881_i (EC 3.6.1.5), no gene assigned.
- H(+) + ATP + molybdopterin(3-) <-> diphosphate(3-) + adenylyl-molybdopterin in the intracellular. MNXR63502_i (EC 2.7.7.75), encoded by MetaCyc_GH0C_2668_MONOMER.
- H(+) + molybdic acid + adenylyl-molybdopterin <-> 3 H(+) + AMP + H2O + MoO2-molybdopterin cofactor in the intracellular. adenylyl-molybdopterin:molybdate molybdate transferase (AMP-forming) (EC 2.10.1.1), encoded by MetaCyc_GH0C_1426_MONOMER. KEGG R09735.
- H(+) + MoO2-molybdopterin cofactor + GTP <-> diphosphate(3-) + Mo(VI)-molybdopterin guanine dinucleotide in the intracellular. MNXR63860_i (EC 2.7.7.77), encoded by MetaCyc_GH0C_994_MONOMER.
- Dimethylallyl diphosphate + polynucleotide <-> diphosphate(3-) + a tRNA containing N6-dimethylallyladenosine in the intracellular. MNXR63935_i (EC 2.5.1.75), encoded by MetaCyc_GH0C_2652_MONOMER.
- 2 Geranylgeranyl diphosphate <-> 2 diphosphate(3-) + all-trans-phytoene in the intracellular. geranylgeranyl-diphosphate:geranylgeranyl-diphosphate geranylgeranyltransferase (EC 2.5.1.-, 2.5.1.99), encoded by MetaCyc_GH0C_1116_MONOMER. KEGG R07916.
- 2 trans,trans,cis-Geranylgeranyl diphosphate <-> 2 diphosphate(3-) + 15-cis-phytoene in the intracellular. MNXR62927_i (EC 2.5.1.32), encoded by MetaCyc_GH0C_1116_MONOMER.
- H(+) + 2 phosphate <-> diphosphate(3-) + H2O in the intracellular. diphosphate phosphohydrolase (EC 3.6.1.1), encoded by MetaCyc_GH0C_3701_MONOMER. KEGG R00004.
- pyruvate + 2-Hydroxyethyl-ThPP <-> H(+) + 2-acetyllactate + Thiamine diphosphate in the intracellular. 2-Acetolactate pyruvate-lyase (carboxylating) (EC 2.2.1.6), encoded by ELI_2733 or ELI_2786 or ELI_3310 or ELI_3311. KEGG R03050, R04672.
- H(+) + AMP + Thiamine diphosphate <-> ATP + thiamine(1+) in the intracellular. MNXR57101_i (EC 2.7.6.2), encoded by MetaCyc_GH0C_3386_MONOMER.
- 2 H(+) + 2 a reduced cytochrome c-553 + pyruvate <-> 2 an oxidized cytochrome c-553 + (R)-lactate in the intracellular. MNXR61446_i (EC 1.1.2.5), encoded by MetaCyc_GH0C_4503_MONOMER.
- pyruvate + an electron-transfer-related quinol <-> an electron-transfer-related quinone + (R)-lactate in the intracellular. MNXR49244_i (EC 1.1.5.-), encoded by MetaCyc_GH0C_4503_MONOMER.